BiGGr 562_59071, a genome-scale metabolic model of Escherichia coli (genome 562.59071): subsystems with one or two reactions
The model file names no subsystems; reactions are grouped by the subsystem or pathway that their identifiers have in BiGG, VMH, KEGG or MetaCyc, so a group may be only a fragment of its pathway.

- H2O + diphosphate(3-) => hydron + 2 phosphate in the cytosol. inorganic diphosphatase, encoded by OMCLBPEP_01167 or OMCLBPEP_01388 or OMCLBPEP_02347.
Subsystem: Inorganic polyphosphates metabolism

- (S)-malate(2-) + NAD(1-) <=> hydron + NADH(2-) + oxaloacetate(2-) in the cytosol. malate dehydrogenase (EC 1.1.1.299, 1.1.1.37), encoded by OMCLBPEP_00490.
Subsystem: Vitamins & Cofactor Biosynthesis

- H2O + NAD(1-) => adenosine 5'-monophosphate(2-) + 2 hydron + NMN(-) in the cytosol. NAD diphosphatase (EC 3.6.1.22, 3.6.1.9), encoded by OMCLBPEP_04619 or OMCLBPEP_01474.
Subsystem: Nicotinate and nicotinamide metabolism

- phosphonatoenolpyruvate + UDP-N-acetyl-alpha-D-glucosamine(2-) => phosphate + UDP-N-acetyl-3-O-(1-carboxylatovinyl)-alpha-D-glucosamine(3-) in the cytosol. UDP-N-acetylglucosamine 1-carboxyvinyltransferase, encoded by OMCLBPEP_00532.
Subsystem: Cell Wall/Membrane/Envelope Metabolism

- 2-amino-6-(hydroxymethyl)-7,8-dihydropteridin-4-ol + ATP(4-) => (2-amino-4-hydroxy-7,8-dihydropteridin-6-yl)methyl diphosphate(3-) + adenosine 5'-monophosphate(2-) + hydron in the cytosol. 6-hydroxymethyl-dihydropterin pyrophosphokinase, encoded by OMCLBPEP_02669.
Subsystem: Folate biosynthesis

- 2 H2O + dioxygen + 7H-purine-2,6,8-triol => 1-(5-hydroxy-2-oxo-2,3-dihydroimidazol-4-yl)urea + CO2 + hydrogen peroxide in the cytosol. uricase (EC 1.7.3.3), no gene assigned.
Subsystem: Nucleotides and nucleic acids

- ATP(4-) + D-tagatopyranose 1-phosphate(2-) => ADP(3-) + hydron + D-tagatofuranose 1,6-bisphosphate(4-) in the cytosol. Phosphofructokinase, encoded by OMCLBPEP_04702.
Subsystem: Carbohydrate Metabolism

- L-aspartate(1-) + carbamoyl phosphate(2-) => N-carbamoyl-L-aspartate(2-) + hydron + phosphate in the cytosol. aspartate carbamoyltransferase (EC 2.1.3.2), encoded by (OMCLBPEP_02366 and OMCLBPEP_02367) or OMCLBPEP_02367.
Subsystem: Pyrimidine metabolism

- H2O + O-phosphonato-L-homoserine(2-) => phosphate + L-threonine zwitterion in the cytosol. threonine synthase, encoded by OMCLBPEP_02534.
- H2O + L-histidinol phosphate(1-) => L-histidinol(1+) + phosphate in the cytosol. histidinol-phosphatase, encoded by OMCLBPEP_01869.
Subsystem: Amino Acid Metabolism

- betaine aldehyde + H2O + NAD(1-) => glycine betaine + 2 hydron + NADH(2-) in the cytosol. betaine-aldehyde dehydrogenase (EC 1.2.1.8), encoded by OMCLBPEP_02823.
Subsystem: Glycine, serine and threonine metabolism

- betaine aldehyde + H2O + NADP(3-) => glycine betaine + 2 hydron + NADPH(4-) in the cytosol. betaine-aldehyde dehydrogenase (EC 1.2.1.8), encoded by OMCLBPEP_02823.
Subsystem: Alternate Carbon and Nitrogen source, Amines and Polyamines Metabolism

- H2O + melibiose => alpha-D-galactose + D-glucopyranose in the cytosol. a-galactosidase (melibiose) (EC 3.2.1.20, 3.2.1.22), encoded by OMCLBPEP_02174.
Subsystem: Galactose metabolism

- H2O + 1-(5-phosphonato-beta-D-ribosyl)-5'-AMP(4-) => 1-(5-phospho-beta-D-ribosyl)-5-[(5-phospho-beta-D-ribosylamino)methylideneamino]imidazole-4-carboxamide(4-) in the cytosol. phosphoribosyl-AMP cyclohydrolase (EC 3.5.4.19), encoded by OMCLBPEP_01865.
Subsystem: Amino acids and related molecules

- 2 hydrogen peroxide => 2 H2O + dioxygen in the cytosol. catalase (EC 1.11.1.21, 1.11.1.6), encoded by OMCLBPEP_04343 or OMCLBPEP_04672.
Subsystem: ROS Detoxification

- choline + NAD(1-) => betaine aldehyde + hydron + NADH(2-) in the cytosol. choline dehydrogenase (EC 1.1.1, 1.1.1.1), encoded by OMCLBPEP_02822.
Subsystem: Other Amino Acid Metabolism

- ATP(4-) + D-gluconate => 6-phosphonatooxy-D-gluconate + ADP(3-) + hydron in the cytosol. gluconokinase (EC 2.7.1.12), encoded by OMCLBPEP_00307.
- 2-hydroxy-3-oxopropanoate + hydron + NADH(2-) <=> D-glycerate + NAD(1-) in the cytosol. tartronate semialdehyde reductase (EC 1.1.1, 1.1.1.60), encoded by OMCLBPEP_03018 or OMCLBPEP_00598.
Subsystem: Carbohydrates and related molecules

- trans-aconitate(3-) + (S)-S-adenosyl-L-methionine => (2E)-3-(methoxycarbonyl)pent-2-enedioate(2-) + S-adenosyl-L-homocysteine zwitterion in the cytosol. Trans-aconitate methyltransferase (EC 2.1.1.144), encoded by OMCLBPEP_04103.
- trans-aconitate(3-) <=> cis-aconitate(3-) in the cytosol. aconitate isomerase (spontaneous) (EC 5.3.3.7), spontaneous (no gene).
Subsystem: Alternate Carbon

- ATP(4-) + H2O => ADP(3-) + hydron + phosphate in the cytosol. ATP maintenance requirement (EC 3.6.1.15, 3.6.1.3, 3.6.1.5), no gene assigned.
Subsystem: Biomass and maintenance functions

- coenzyme A(4-) + 3-oxoadipyl-CoA(5-) => acetyl-CoA(4-) + succinyl-CoA(5-) in the cytosol. 3-oxoadipyl-CoA thiolase (EC 2.3.1.16, 2.3.1.174), encoded by OMCLBPEP_03983.
Subsystem: Benzoate degradation

- 2 glutathionate(1-) + hydrogen peroxide => glutathione disulfide(2-) + 2 H2O in the cytosol. glutathione peridoxase (EC 1.11.1.9), encoded by OMCLBPEP_04321.
Subsystem: Glutathione metabolism

- NADP(3-) + pyridoxine => hydron + NADPH(4-) + pyridoxal in the cytosol. Pyridoxine:NADP+4-oxidoreductase (EC 1.1.1.65), encoded by OMCLBPEP_03987.
Subsystem: Vitamin B6 metabolism